Glycolysis / Gluconeogenesis in an organism or community that the file does not name
Subsystem of NT5051 (franciscozorrilla/melanie_screen_GEMs), a genome-scale metabolic model of an organism or community that the file does not name. It holds 19 reactions and 28 genes.
The model file names no subsystems; reactions are grouped by the subsystem or pathway that their identifiers have in BiGG, VMH, KEGG or MetaCyc, so a group may be only a fragment of its pathway.

1. Enolase (ENO), EC 4.2.1.11
   D-Glycerate 2-phosphate ⇌ H2O + Phosphoenolpyruvate  (cytosol)
   Genes: NZ_JAHOKL010000001_1_273

2. Pyruvate kinase (PYK), EC 2.7.1.40
   ADP + H+ + Phosphoenolpyruvate → ATP + Pyruvate  (cytosol)
   Genes: NZ_JAHOKL010000002_1_339 or NZ_JAHOKL010000003_1_167

3. Pyruvate dehydrogenase (PDH), EC 2.3.1.12
   Coenzyme A + Nicotinamide adenine dinucleotide + Pyruvate → Acetyl-CoA + CO2 + Nicotinamide adenine dinucleotide - reduced  (cytosol)
   Genes: NZ_JAHOKL010000003_1_296 or NZ_JAHOKL010000005_1_183 or NZ_JAHOKL010000008_1_70 or (NZ_JAHOKL010000003_1_296 and NZ_JAHOKL010000008_1_72 and NZ_JAHOKL010000008_1_73)

4. Glycine-cleavage complex (GCCc), EC 1.8.1.4
   Nicotinamide adenine dinucleotide + Dihydrolipolprotein → H+ + Nicotinamide adenine dinucleotide - reduced + Lipoylprotein  (cytosol)
   Genes: NZ_JAHOKL010000003_1_296 or NZ_JAHOKL010000005_1_183 or NZ_JAHOKL010000008_1_70

5. Phosphoglycerate mutase (PGM), EC 5.4.2.12
   D-Glycerate 2-phosphate ⇌ 3-Phospho-D-glycerate  (cytosol)
   Genes: NZ_JAHOKL010000002_1_287 or NZ_JAHOKL010000004_1_186 or NZ_JAHOKL010000008_1_79 or NZ_JAHOKL010000013_1_55

6. Phosphoglycerate kinase (PGK), EC 2.7.2.3
   3-Phospho-D-glycerate + ATP ⇌ 3-Phospho-D-glyceroyl phosphate + ADP  (cytosol)
   Genes: NZ_JAHOKL010000011_1_80

7. Glyceraldehyde-3-phosphate dehydrogenase (GAPD), EC 1.2.1.59
   Glyceraldehyde 3-phosphate + Nicotinamide adenine dinucleotide + Phosphate ⇌ 3-Phospho-D-glyceroyl phosphate + H+ + Nicotinamide adenine dinucleotide - reduced  (cytosol)
   Genes: NZ_JAHOKL010000020_1_3

8. Fructose 6-phosphate aldolase (F6PA), EC 4.1.2
   D-Fructose 6-phosphate ⇌ Dihydroxyacetone + Glyceraldehyde 3-phosphate  (cytosol)

9. Fructose-bisphosphate aldolase (FBA), EC 4.1.2.13
   D-Fructose 1,6-bisphosphate ⇌ Dihydroxyacetone phosphate + Glyceraldehyde 3-phosphate  (cytosol)
   Genes: NZ_JAHOKL010000001_1_263

10. Triose-phosphate isomerase (TPI), EC 5.3.1.1
   Dihydroxyacetone phosphate ⇌ Glyceraldehyde 3-phosphate  (cytosol)
   Genes: NZ_JAHOKL010000006_1_38 or NZ_JAHOKL010000011_1_80

11. Fructose-bisphosphatase (FBP), EC 3.1.3.11
   D-Fructose 1,6-bisphosphate + H2O → D-Fructose 6-phosphate + Phosphate  (cytosol)
   Genes: NZ_JAHOKL010000004_1_36

12. Phosphofructokinase (PFK), EC 2.7.1.11
   ATP + D-Fructose 6-phosphate → ADP + D-Fructose 1,6-bisphosphate + H+  (cytosol)
   Genes: NZ_JAHOKL010000002_1_341 or NZ_JAHOKL010000017_1_13

13. Phosphofructokinase (ppi-dependent (PFK_ppi), EC 2.7.1.90
   D-Fructose 6-phosphate + Diphosphate → D-Fructose 1,6-bisphosphate + H+ + Phosphate  (cytosol)
   Genes: NZ_JAHOKL010000004_1_209

14. Glucose-6-phosphate isomerase (PGI), EC 5.3.1.9
   D-Glucose 6-phosphate ⇌ D-Fructose 6-phosphate  (cytosol)
   Genes: NZ_JAHOKL010000006_1_120

15. Glucose-6-phosphate phosphatase (G6PP), EC 3.1.3.9
   D-Glucose 6-phosphate + H2O → D-Glucose + Phosphate  (cytosol)
   Genes: NZ_JAHOKL010000004_1_171

16. Hexokinase (D-glucose:ATP) (HEX1), EC 2.7.1.2
   ATP + D-Glucose → ADP + D-Glucose 6-phosphate + H+  (cytosol)
   Genes: NZ_JAHOKL010000002_1_54 or NZ_JAHOKL010000014_1_18

17. Glycogen phosphorylase (GLCP)
   Glycogen + Phosphate → D-Glucose 1-phosphate  (cytosol)
   Genes: NZ_JAHOKL010000016_1_9 or NZ_JAHOKL010000018_1_11

18. Glucose-1-phosphate adenylyltransferase (GLGC), EC 2.7.7.27
   ATP + D-Glucose 1-phosphate + H+ → ADPglucose + Diphosphate  (cytosol)

19. Glycogen synthase (ADPGlc) (GLCS1), EC 2.4.1.21
   ADPglucose → ADP + Glycogen + H+  (cytosol)
   Genes: NZ_JAHOKL010000006_1_7 or NZ_JAHOKL010000018_1_7